anaerobic energy metabolism (invertebrates, cytosol) in Lachnobacterium bovis NK4B19
Subsystem of Lachnobacterium_bovis_NK4B19_[LacbovNK4B19_FD]-draft (thh32/MiMiC2), a genome-scale metabolic model of Lachnobacterium bovis NK4B19. It holds 16 reactions and 3 genes.

1. ATP:pyruvate 2-O-phosphotransferase (rxn00148_c0), EC 2.7.1.40
   H+ + ADP + Phosphoenolpyruvate → Pyruvate + ATP  (cytosol)
   Genes: scaffold00064_3470_4882

2. L-Aspartate:2-oxoglutarate aminotransferase (rxn00260_c0), EC 2.6.1.1
   2-Oxoglutarate + L-Aspartate ⇌ L-Glutamate + Oxaloacetate  (cytosol)
   Genes: scaffold00013_30490_31647

3. L-Phenylalanine:2-oxoglutarate aminotransferase (rxn00493_c0), EC 2.6.1.1, 2.6.1.57, 2.6.1.27
   2-Oxoglutarate + L-Phenylalanine ⇌ L-Glutamate + Phenylpyruvate  (cytosol)
   Genes: scaffold00013_30490_31647

4. L-Tyrosine:2-oxoglutarate aminotransferase (rxn00527_c0), EC 2.6.1.1
   2-Oxoglutarate + L-Tyrosine ⇌ L-Glutamate + p-hydroxyphenylpyruvate  (cytosol)
   Genes: scaffold00013_30490_31647

5. L-Cysteine:2-oxoglutarate aminotransferase (rxn00647_c0), EC 2.6.1.1
   2-Oxoglutarate + L-Cysteine ⇌ L-Glutamate + Mercaptopyruvate  (cytosol)
   Genes: scaffold00013_30490_31647

6. L-Cysteate:2-oxoglutarate aminotransferase (rxn01757_c0), EC 2.6.1.1
   2-Oxoglutarate + L-Cysteate ⇌ L-Glutamate + 3-Sulfopyruvate  (cytosol)
   Genes: scaffold00013_30490_31647

7. 3-Sulfino-L-alanine:2-oxoglutarate aminotransferase (rxn01906_c0), EC 2.6.1.1
   2-Oxoglutarate + 3-Sulfinoalanine ⇌ L-Glutamate + 3-Sulfinopyruvate  (cytosol)
   Genes: scaffold00013_30490_31647

8. L-erythro-4-Hydroxyglutamate:2-oxoglutarate aminotransferase (rxn15507_c0), EC 2.6.1.1
   2-Oxoglutarate + (2S,4R)-2-amino-4-hydroxypentanedioate ⇌ L-Glutamate + (2R)-2-hydroxy-4-oxopentanedioate  (cytosol)
   Genes: scaffold00013_30490_31647

9. alanine racemase (rxn00283_c0), EC 5.1.1.1
   L-Alanine ⇌ D-Alanine  (cytosol)
   Genes: scaffold00007_49319_48213

10. GTP:pyruvate 2-O-phosphotransferase (rxn00304_c0), EC 2.7.1.40
   H+ + Phosphoenolpyruvate + GDP → Pyruvate + GTP  (cytosol)
   Genes: scaffold00064_3470_4882

11. CTP:pyruvate 2-O-phosphotransferase (rxn00411_c0), EC 2.7.1.40
   H+ + Phosphoenolpyruvate + CDP → Pyruvate + CTP  (cytosol)
   Genes: scaffold00064_3470_4882

12. UTP:pyruvate 2-O-phosphotransferase (rxn00460_c0), EC 2.7.1.40
   H+ + Phosphoenolpyruvate + UDP → Pyruvate + UTP  (cytosol)
   Genes: scaffold00064_3470_4882

13. ITP:pyruvate 2-O-phosphotransferase (rxn00517_c0), EC 2.7.1.40
   H+ + Phosphoenolpyruvate + IDP → Pyruvate + ITP  (cytosol)
   Genes: scaffold00064_3470_4882

14. dATP:pyruvate 2-O-phosphotransferase (rxn00840_c0), EC 2.7.1.40
   H+ + Phosphoenolpyruvate + dADP → Pyruvate + dATP  (cytosol)
   Genes: scaffold00064_3470_4882

15. dGTP:pyruvate 2-O-phosphotransferase (rxn01354_c0), EC 2.7.1.40
   H+ + Phosphoenolpyruvate + dGDP → Pyruvate + dGTP  (cytosol)
   Genes: scaffold00064_3470_4882

16. NTP:pyruvate O2-phosphotransferase (rxn01667_c0), EC 2.7.1.40
   H+ + Phosphoenolpyruvate + NDP → Pyruvate + NTP  (cytosol)
   Genes: scaffold00064_3470_4882

Genes: scaffold00064_3470_4882, scaffold00013_30490_31647, scaffold00007_49319_48213